# Cardiolipin Biosynthesis CL(10:0/15:0/i-20:0/i-20:0) (SMP0599967)

Organism: Rattus norvegicus
Category: Metabolite Pathway / Metabolic
Propagated by homology from SMP0178107

## Summary
Cardiolipin (CL) is an important component of the inner mitochondrial membrane where it constitutes about 20% of the total lipid composition. It is essential for the optimal function of numerous enzymes that are involved in mitochondrial energy metabolism (Wikipedia). Cardiolipin biosynthesis occurs mainly in the mitochondria, but there also exists an alternative synthesis route for CDP-diacylglycerol that takes place in the endoplasmic reticulum. This second route may supplement this pathway. All membrane-localized enzymes are coloured dark green in the image. First, dihydroxyacetone phosphate (or glycerone phosphate) from glycolysis is used by the cytosolic enzyme glycerol-3-phosphate dehydrogenase [NAD(+)] to synthesize sn-glycerol 3-phosphate. Second, the mitochondrial outer membrane enzyme glycerol-3-phosphate acyltransferase esterifies an acyl-group to the sn-1 position of sn-glycerol 3-phosphate to form 1-acyl-sn-glycerol 3-phosphate (lysophosphatidic acid or LPA). Third, the enzyme 1-acyl-sn-glycerol-3-phosphate acyltransferase converts LPA into phosphatidic acid (PA or 1,2-diacyl-sn-glycerol 3-phosphate) by esterifying an acyl-group to the sn-2 position of the glycerol backbone. PA is then transferred to the inner mitochondrial membrane to continue cardiolipin synthesis. Fourth, magnesium-dependent phosphatidate cytidylyltransferase catalyzes the conversion of PA into CDP-diacylglycerol. Fifth, CDP-diacylglycerol--glycerol-3-phosphate 3-phosphatidyltransferase synthesizes phosphatidylglycerophosphate (PGP). Sixth, phosphatidylglycerophosphatase and protein-tyrosine phosphatase dephosphorylates PGP to form phosphatidylglycerol (PG). Last, cardiolipin synthase catalyzes the synthesis of cardiolipin by transferring a phosphatidyl group from a second CDP-diacylglycerol to PG. It requires a divalent metal cation cofactor.

## References
PMID 15057822, PMID 22673903, PMID 15489334, PMID 15632090